One subsystem of 140.36 (emmamglass/Bacterial_Pathogens_GENRE_Database), a genome-scale metabolic model of Borrelia hermsii: 4 reactions and 4 genes.
The model file names no subsystems; reactions are grouped by the subsystem or pathway that their identifiers have in BiGG, VMH, KEGG or MetaCyc, so a group may be only a fragment of its pathway.
Gene identifiers with a prefix, such as hht:F506_08165, appear to be sequence matches in KEGG and can belong to other species.

1. D-Glutamine amidohydrolase, EC 3.5.1.2, 3.5.1.35, 3.5.1.38
   D-Glutamine + H2O => D-Glutamate + NH3  (cytosol)
   Genes: hht:F506_08165

2. Glutamate Racemase, EC 5.1.1.3
   L-Glutamate <=> D-Glutamate  (cytosol)
   Genes: bhr:BH0100

3. UDP-N-acetylmuramoyl-L-alanine:D-glutamate ligase(ADP-forming), EC 6.3.2.9
   UDP-N-acetylmuramoyl-L-alanine + ATP + D-Glutamate => UDP-N-acetylmuramoyl-L-alanyl-D-glutamate + ADP + Phosphate + H+  (cytosol)
   Genes: bhr:BH0585

4. UDP-N-acetylmuramate:L-alanine ligase (ADP-forming), EC 6.3.2.8
   ATP + L-Alanine + UDP-MurNAc => ADP + Phosphate + H+ + UDP-N-acetylmuramoyl-L-alanine  (cytosol)
   Genes: bhr:BH0817

Subsystem: D-Glutamine and D-glutamate metabolism